One subsystem of 1712665.0 (lanl/friendlyNets), a genome-scale metabolic model of Agathobacter ruminis: 57 reactions and 34 genes.
The model file names no subsystems; reactions are grouped by the subsystem or pathway that their identifiers have in BiGG, VMH, KEGG or MetaCyc, so a group may be only a fragment of its pathway.

1. ATP:CMP phosphotransferase, EC 2.7.4.14, 2.7.4.25
   ATP + CMP + H+ <-> ADP + CDP  (cytosol)
   Genes: WP_031545296.1 or WP_099385608.1 or WP_099385489.1 or WP_031544841.1

2. ATP:CDP phosphotransferase, EC 2.7.4.6
   ATP + CDP -> ADP + CTP  (cytosol)

3. 2'-Deoxyuridine 5'-triphosphate:oxydized-thioredoxin 2'-oxidoreductase, EC 1.17.4.2
   trdrd + CTP -> trdox + H2O + dCTP  (cytosol)
   Genes: WP_099385526.1

4. dCTP:cytidine 5'-phosphotransferase, EC 2.7.1.48
   dCTP + Cytidine <-> CMP + H+ + dCDP  (cytosol)
   Genes: WP_031543028.1 or WP_242970426.1

5. ATP:dCMP phosphotransferase, EC 2.7.4.14, 2.7.4.25
   dCMP + ATP + H+ <-> dCDP + ADP  (cytosol)
   Genes: WP_031545296.1 or WP_099385608.1 or WP_099385489.1 or WP_031544841.1

6. dCTP:uridine 5'-phosphotransferase, EC 2.7.1.48
   Uridine + dCTP <-> H+ + UMP + dCDP  (cytosol)
   Genes: WP_031543028.1 or WP_242970426.1

7. dATP:uridine 5'-phosphotransferase, EC 2.7.1.48
   dATP + Uridine <-> dADP + H+ + UMP  (cytosol)
   Genes: WP_031543028.1 or WP_242970426.1

8. Uridine 5'-monophosphate phosphohydrolase, EC 3.1.3.5
   H2O + UMP -> Phosphate + Uridine  (cytosol)
   Genes: WP_242970412.1 or WP_099385669.1

9. dTTP:uridine 5'-phosphotransferase, EC 2.7.1.48
   Uridine + TTP -> H+ + UMP + dTDP  (cytosol)
   Genes: WP_031543028.1 or WP_242970426.1

10. dGTP:uridine 5'-phosphotransferase, EC 2.7.1.48
   dGTP + Uridine <-> H+ + UMP + dGDP  (cytosol)
   Genes: WP_031543028.1 or WP_242970426.1

11. ATP:UMP phosphotransferase, EC 2.7.4.14, 2.7.4.22, 2.7.4.4
   ATP + H+ + UMP <-> ADP + UDP  (cytosol)
   Genes: WP_031545658.1

12. dUTP:uridine 5'-phosphotransferase, EC 2.7.1.48
   Uridine + dUTP <-> H+ + UMP + dUDP  (cytosol)
   Genes: WP_031543028.1 or WP_242970426.1

13. ITP:uridine 5'-phosphotransferase, EC 2.7.1.48
   ITP + Uridine <-> H+ + IDP + UMP  (cytosol)
   Genes: WP_031543028.1

14. ITP:cytidine 5'-phosphotransferase, EC 2.7.1.48
   ITP + Cytidine <-> IDP + CMP + H+  (cytosol)
   Genes: WP_031543028.1

15. dUTP:cytidine 5'-phosphotransferase, EC 2.7.1.48
   dUTP + Cytidine <-> dUDP + CMP + H+  (cytosol)
   Genes: WP_031543028.1 or WP_242970426.1

16. dGTP:cytidine 5'-phosphotransferase, EC 2.7.1.48
   dGTP + Cytidine <-> CMP + H+ + dGDP  (cytosol)
   Genes: WP_031543028.1 or WP_242970426.1

17. ATP:dTDP phosphotransferase, EC 2.7.4.6
   ATP + dTDP -> ADP + TTP  (cytosol)

18. dTTP:cytidine 5'-phosphotransferase, EC 2.7.1.48
   TTP + Cytidine -> CMP + H+ + dTDP  (cytosol)
   Genes: WP_031543028.1 or WP_242970426.1

19. UTP:uridine 5'-phosphotransferase, EC 2.7.1.48
   UTP + Uridine -> UDP + H+ + UMP  (cytosol)
   Genes: WP_031543028.1 or WP_242970426.1

20. Uridine:phosphate alpha-D-ribosyltransferase, EC 2.4.2.2, 2.4.2.3
   Phosphate + Uridine <-> Uracil + Ribose 1-phosphate  (cytosol)
   Genes: WP_031542829.1 or WP_099385335.1

21. 5,6-Dihydrouracil:NAD+ oxidoreductase, EC 1.3.1.1
   Hydrouracil + NAD <-> Uracil + NADH + H+  (cytosol)
   Genes: WP_099385606.1

22. UMP:diphosphate phospho-alpha-D-ribosyltransferase, EC 2.4.2.9
   Uracil + PRPP -> PPi + H+ + UMP  (cytosol)
   Genes: WP_031542983.1

23. deoxyuridine:orthophosphate 2-deoxy-D-ribosyltransferase, EC 2.4.2.1, 2.4.2.23, 2.4.2.3
   Phosphate + Deoxyuridine <-> Uracil + deoxyribose-1-phosphate  (cytosol)
   Genes: WP_099386629.1

24. GTP:uridine 5'-phosphotransferase, EC 2.7.1.48
   GTP + Uridine -> GDP + H+ + UMP  (cytosol)
   Genes: WP_031543028.1

25. ATP:uridine 5'-phosphotransferase, EC 2.7.1.48
   ATP + Uridine -> ADP + H+ + UMP  (cytosol)
   Genes: WP_031543028.1

26. dATP:cytidine 5'-phosphotransferase, EC 2.7.1.48
   dATP + Cytidine <-> CMP + H+ + dADP  (cytosol)
   Genes: WP_031543028.1 or WP_242970426.1

27. NADPH:oxidized-thioredoxin oxidoreductase, EC 1.6.4.5, 1.8.1.9
   NADPH + H+ + trdox <-> NADP + trdrd  (cytosol)
   Genes: WP_099386153.1

28. 2'-Deoxyuridine 5'-triphosphate:oxydized-thioredoxin 2'-oxidoreductase, EC 1.17.4.2
   UTP + trdrd -> H2O + dUTP + trdox  (cytosol)
   Genes: WP_099385526.1

29. dUTP nucleotidohydrolase, EC 3.6.1.19, 3.6.1.23
   H2O + dUTP -> PPi + 2 H+ + dUMP  (cytosol)
   Genes: WP_099386600.1

30. 2'-Deoxyuridine 5'-monophosphate phosphohydrolase, EC 3.1.3.5
   H2O + dUMP -> Phosphate + Deoxyuridine  (cytosol)
   Genes: WP_242970412.1 or WP_099385669.1 or WP_242970412.1

31. ATP:deoxyuridine 5'-phosphotransferase, EC 2.7.1.21
   Deoxyuridine + ATP -> ADP + H+ + dUMP  (cytosol)
   Genes: WP_031546235.1

32. 5,10-Methylenetetrahydrofolate:dUMP C-methyltransferase, EC 2.1.1.45
   5-10-Methylenetetrahydrofolate + dUMP -> dTMP + Dihydrofolate  (cytosol)
   Genes: WP_031543431.1

33. Thymidylate 5'-phosphohydrolase, EC 3.1.3.35, 3.1.3.5
   dTMP + H2O -> Thymidine + Phosphate  (cytosol)
   Genes: WP_242970412.1 or WP_099385669.1

34. ATP:thymidine 5'-phosphotransferase, EC 2.7.1.21
   ATP + Thymidine -> ADP + H+ + dTMP  (cytosol)
   Genes: WP_031546235.1

35. ATP:dTMP phosphotransferase, EC 2.7.4.12, 2.7.4.13, 2.7.4.9
   ATP + H+ + dTMP -> ADP + dTDP  (cytosol)

36. 2'-Deoxycytidine 5'-monophosphate phosphohydrolase, EC 3.1.3.-, 3.1.3.5
   H2O + dCMP -> Deoxycytidine + Phosphate  (cytosol)
   Genes: WP_242970412.1 or WP_099385669.1

37. Deoxycytidine aminohydrolase, EC 3.5.4.14, 3.5.4.5
   H2O + H+ + Deoxycytidine -> NH3 + Deoxyuridine  (cytosol)
   Genes: WP_031543107.1

38. dCMP aminohydrolase, EC 3.5.4.12
   H2O + H+ + dCMP -> dUMP + NH3  (cytosol)
   Genes: WP_099385834.1

39. (S)-Dihydroorotate amidohydrolase, EC 3.5.2.3
   S-Dihydroorotate + H2O <-> N-Carbamoyl-L-aspartate + H+  (cytosol)
   Genes: WP_099387006.1

40. Cytidine-5'-monophosphate phosphohydrolase, EC 3.1.3.5, 3.1.3.91
   H2O + CMP -> Phosphate + Cytidine  (cytosol)
   Genes: WP_242970412.1 or WP_099385669.1

41. GTP:cytidine 5'-phosphotransferase, EC 2.7.1.-, 2.7.1.48
   GTP + Cytidine -> GDP + CMP + H+  (cytosol)
   Genes: WP_031543028.1

42. ATP:cytidine 5'-phosphotransferase, EC 2.7.1.-, 2.7.1.213, 2.7.1.48
   ATP + Cytidine -> ADP + CMP + H+  (cytosol)
   Genes: WP_031543028.1

43. UTP:cytidine 5'-phosphotransferase, EC 2.7.1.48
   UTP + Cytidine -> UDP + CMP + H+  (cytosol)
   Genes: WP_031543028.1

44. Cytidine aminohydrolase, EC 3.5.4.5
   H2O + H+ + Cytidine -> NH3 + Uridine  (cytosol)
   Genes: WP_031543107.1

45. P1,P4-bis(5'-uridyl)-tetraphosphate uridylohydrolase, EC 3.6.1.17
   UppppU + H2O -> UTP + H+ + UMP  (cytosol)
   Genes: WP_031542596.1

46. UTP:L-glutamine amido-ligase (ADP-forming), EC 6.3.4.2
   H2O + ATP + L-Glutamine + UTP -> ADP + Phosphate + L-Glutamate + CTP + 2 H+  (cytosol)
   Genes: WP_099386473.1

47. UTP:ammonia ligase(ADP-forming), EC 6.3.4.2
   ATP + NH3 + UTP -> ADP + Phosphate + CTP + 2 H+  (cytosol)
   Genes: WP_099386473.1

48. hydrogen-carbonate:L-glutamine amido-ligase (ADP-forming, carbamate-phosphorylating), EC 6.3.5.5
   H2O + 2 ATP + L-Glutamine + H2CO3 -> 2 ADP + Phosphate + L-Glutamate + 2 H+ + Carbamoylphosphate  (cytosol)
   Genes: WP_099386961.1 and WP_031542391.1

49. Carbamoyl-phosphate:L-aspartate carbamoyltransferase, EC 2.1.3.2
   L-Aspartate + Carbamoylphosphate -> Phosphate + H+ + N-Carbamoyl-L-aspartate  (cytosol)
   Genes: WP_031546368.1 or WP_031546365.1

50. (S)-dihydroorotate:NAD+ oxidoreductase, EC 1.3.1.14, 1.3.3.2
   NAD + S-Dihydroorotate <-> NADH + H+ + Orotate  (cytosol)
   Genes: WP_099386815.1 or WP_099386814.1

51. Orotidine-5'-phosphate:diphosphate phospho-alpha-D-ribosyl-transferase, EC 2.4.2.10
   Orotate + PRPP -> PPi + H+ + Orotidylic acid  (cytosol)
   Genes: WP_031545076.1

52. orotidine-5'-phosphate carboxy-lyase (UMP-forming), EC 4.1.1.23
   Orotidylic acid + H+ -> UMP + CO2  (cytosol)
   Genes: WP_031545065.1

53. 5,6-Dihydrouracil amidohydrolase, EC 3.5.2.2
   H2O + Hydrouracil -> H+ + 3-Ureidopropanoate  (cytosol)
   Genes: WP_099385605.1

54. N-Carbamoyl-beta-alanine amidohydrolase, EC 3.5.1.6
   3-Ureidopropanoate + H2O + 2 H+ -> NH3 + beta-Alanine + CO2  (cytosol)
   Genes: WP_099385607.1

55. 5,6-Dihydrothymine amidohydrolase, EC 3.5.2.2
   Dihydrothymine + H2O -> H+ + 3-Ureidoisobutyrate  (cytosol)
   Genes: WP_099385605.1

56. 3-Ureidoisobutyrate amidohydrolase, EC 3.5.1.6
   3-Ureidoisobutyrate + H2O + 2 H+ -> 3-Aminoisobutanoate + CO2 + NH3  (cytosol)
   Genes: WP_099385607.1

57. ATP:UDP phosphotransferase, EC 2.7.4.6
   ATP + UDP -> ADP + UTP  (cytosol)

Subsystem: Pyrimidine metabolism